One subsystem of bin18_SPAdes_re-assembly_contigs.fa_assembly.RAST.mdl (vicru93/Community-scale-metabolic-modelling-in-AD), a genome-scale metabolic model of an organism or community that the file does not name: 9 reactions and 21 genes.
The model file names no subsystems; reactions are grouped by the subsystem or pathway that their identifiers have in BiGG, VMH, KEGG or MetaCyc, so a group may be only a fragment of its pathway.

1. ATP:D-ribose 5-phosphotransferase, EC 2.7.1.15
   ATP + D-Ribose → ADP + H+ + ribose-5-phosphate  (cytosol)
   Genes: bin18_SPAdes_re-assembly_contigs.fa_assembly.RAST.CDS.1597 and bin18_SPAdes_re-assembly_contigs.fa_assembly.RAST.CDS.1597_mRNA and bin18_SPAdes_re-assembly_contigs.fa_assembly.RAST.CDS.2073_mRNA and bin18_SPAdes_re-assembly_contigs.fa_assembly.RAST.CDS.2073

2. ATP:D-ribose-5-phosphate diphosphotransferase, EC 2.7.6.1
   ATP + ribose-5-phosphate ⇌ AMP + H+ + PRPP  (cytosol)
   Genes: bin18_SPAdes_re-assembly_contigs.fa_assembly.RAST.CDS.740 and bin18_SPAdes_re-assembly_contigs.fa_assembly.RAST.CDS.740_mRNA

3. Sedoheptulose-7-phosphate:D-glyceraldehyde-3-phosphate glycolaldehyde transferase, EC 2.2.1.1
   Glyceraldehyde3-phosphate + Sedoheptulose7-phosphate ⇌ ribose-5-phosphate + D-Xylulose5-phosphate  (cytosol)
   Genes: (bin18_SPAdes_re-assembly_contigs.fa_assembly.RAST.CDS.1386_mRNA and bin18_SPAdes_re-assembly_contigs.fa_assembly.RAST.CDS.1386) or (bin18_SPAdes_re-assembly_contigs.fa_assembly.RAST.CDS.1385 and bin18_SPAdes_re-assembly_contigs.fa_assembly.RAST.CDS.1385_mRNA)

4. D-Ribulose-5-phosphate 3-epimerase, EC 5.1.3.1
   D-Ribulose5-phosphate ⇌ D-Xylulose5-phosphate  (cytosol)
   Genes: bin18_SPAdes_re-assembly_contigs.fa_assembly.RAST.CDS.1814_mRNA and bin18_SPAdes_re-assembly_contigs.fa_assembly.RAST.CDS.1814

5. 6-Phospho-D-glucono-1,5-lactone lactonohydrolase, EC 3.1.1.31
   H2O + 6-phospho-D-glucono-1-5-lactone → H+ + 6-Phospho-D-gluconate  (cytosol)
   Genes: bin18_SPAdes_re-assembly_contigs.fa_assembly.RAST.CDS.1020

6. 6-Phospho-D-gluconate:NADP+ 2-oxidoreductase (decarboxylating), EC 1.1.1.351, 1.1.1.44
   NADP + 6-Phospho-D-gluconate → NADPH + CO2 + D-Ribulose5-phosphate  (cytosol)
   Genes: bin18_SPAdes_re-assembly_contigs.fa_assembly.RAST.CDS.1023 and bin18_SPAdes_re-assembly_contigs.fa_assembly.RAST.CDS.328 and bin18_SPAdes_re-assembly_contigs.fa_assembly.RAST.CDS.328_mRNA and bin18_SPAdes_re-assembly_contigs.fa_assembly.RAST.CDS.1023_mRNA and bin18_SPAdes_re-assembly_contigs.fa_assembly.RAST.CDS.2191_mRNA and bin18_SPAdes_re-assembly_contigs.fa_assembly.RAST.CDS.2191

7. D-ribose-5-phosphate aldose-ketose-isomerase, EC 5.3.1.6
   D-Ribulose5-phosphate → ribose-5-phosphate  (cytosol)

8. 2-deoxy-D-ribose-5-phosphate acetaldehyde-lyase (D-glyceraldehyde-3-phosphate-forming), EC 4.1.2.4
   deoxyribose-5-phosphate ⇌ Acetaldehyde + Glyceraldehyde3-phosphate  (cytosol)
   Genes: bin18_SPAdes_re-assembly_contigs.fa_assembly.RAST.CDS.972_mRNA and bin18_SPAdes_re-assembly_contigs.fa_assembly.RAST.CDS.972

9. Deoxyribokinase, EC 2.7.1.15
   ADP + H+ + deoxyribose-5-phosphate ⇌ ATP + Thyminose  (cytosol)
   Genes: bin18_SPAdes_re-assembly_contigs.fa_assembly.RAST.CDS.1597 and bin18_SPAdes_re-assembly_contigs.fa_assembly.RAST.CDS.1597_mRNA and bin18_SPAdes_re-assembly_contigs.fa_assembly.RAST.CDS.2073_mRNA and bin18_SPAdes_re-assembly_contigs.fa_assembly.RAST.CDS.2073

Genes: bin18_SPAdes_re-assembly_contigs.fa_assembly.RAST.CDS.1597, bin18_SPAdes_re-assembly_contigs.fa_assembly.RAST.CDS.1597_mRNA, bin18_SPAdes_re-assembly_contigs.fa_assembly.RAST.CDS.2073_mRNA, bin18_SPAdes_re-assembly_contigs.fa_assembly.RAST.CDS.2073, bin18_SPAdes_re-assembly_contigs.fa_assembly.RAST.CDS.1814_mRNA, bin18_SPAdes_re-assembly_contigs.fa_assembly.RAST.CDS.1814, bin18_SPAdes_re-assembly_contigs.fa_assembly.RAST.CDS.1020, bin18_SPAdes_re-assembly_contigs.fa_assembly.RAST.CDS.972_mRNA, bin18_SPAdes_re-assembly_contigs.fa_assembly.RAST.CDS.972, bin18_SPAdes_re-assembly_contigs.fa_assembly.RAST.CDS.740, bin18_SPAdes_re-assembly_contigs.fa_assembly.RAST.CDS.740_mRNA, bin18_SPAdes_re-assembly_contigs.fa_assembly.RAST.CDS.1023, bin18_SPAdes_re-assembly_contigs.fa_assembly.RAST.CDS.328, bin18_SPAdes_re-assembly_contigs.fa_assembly.RAST.CDS.328_mRNA, bin18_SPAdes_re-assembly_contigs.fa_assembly.RAST.CDS.1023_mRNA, bin18_SPAdes_re-assembly_contigs.fa_assembly.RAST.CDS.2191_mRNA, bin18_SPAdes_re-assembly_contigs.fa_assembly.RAST.CDS.2191, bin18_SPAdes_re-assembly_contigs.fa_assembly.RAST.CDS.1386_mRNA, bin18_SPAdes_re-assembly_contigs.fa_assembly.RAST.CDS.1386, bin18_SPAdes_re-assembly_contigs.fa_assembly.RAST.CDS.1385, bin18_SPAdes_re-assembly_contigs.fa_assembly.RAST.CDS.1385_mRNA

Subsystem: Pentose phosphate pathway